Transport in Desulfitobacterium hafniense DCB-2
Subsystem of KBase model GCF_000021925.1, a genome-scale metabolic model of Desulfitobacterium hafniense DCB-2. It holds 70 reactions and 83 genes.
The model file names no subsystems; reactions are grouped by the subsystem or pathway that their identifiers have in BiGG, VMH, KEGG or MetaCyc, so a group may be only a fragment of its pathway.

- H+ [extracellular space] + Fumarate [extracellular space] ⇌ H+ [cytosol] + Fumarate [cytosol]. Transport of dicarboxylates, extracellular (EC 2.A.56.-.-), encoded by DHAF_RS23180 and DHAF_RS06220 and DHAF_RS05345 and DHAF_RS08935 and DHAF_RS05340.
- Succinate [extracellular space] + H+ [extracellular space] ⇌ Succinate [cytosol] + H+ [cytosol]. Transport of succinate, extracellular (EC 2.A.56.-.-), encoded by DHAF_RS23180 and DHAF_RS06220 and DHAF_RS05345 and DHAF_RS08935 and DHAF_RS05340.
- H2O [cytosol] + ATP [cytosol] + L-methionine R-oxide [extracellular space] → ADP [cytosol] + Phosphate [cytosol] + H+ [cytosol] + L-methionine R-oxide [cytosol]. L-methionine R-oxide transport via ABC system, encoded by DHAF_RS07410 and DHAF_RS07415.
- H2O [cytosol] + ATP [cytosol] + Pb [cytosol] → ADP [cytosol] + Phosphate [cytosol] + H+ [cytosol] + Pb [extracellular space]. Lead (Pb+2) ABC transporter, encoded by DHAF_RS04660 and DHAF_RS04665 and DHAF_RS00485 and DHAF_RS18605 and DHAF_RS09660.
- Glycine [extracellular space] + H+ [extracellular space] ⇌ Glycine [cytosol] + H+ [cytosol]. glycine transport in/out via proton symport (EC 2.A.3.1.-), encoded by DHAF_RS21570.
- H+ [extracellular space] + ARSENOBETAINE [extracellular space] ⇌ H+ [cytosol] + ARSENOBETAINE [cytosol]. arsenobetaine transport in via proton symport, encoded by DHAF_RS08660 and DHAF_RS21595.
- H2O [cytosol] + ATP [cytosol] + L-alanylglycine [extracellular space] → ADP [cytosol] + Phosphate [cytosol] + H+ [cytosol] + L-alanylglycine [cytosol]. oligopeptide-transporting ATPase (EC 3.6.3.23, 3.A.1.5.-), encoded by (DHAF_RS02370 and DHAF_RS03125 and DHAF_RS15060) or DHAF_RS15070 or (DHAF_RS15065 and DHAF_RS03120 and DHAF_RS01765 and DHAF_RS02365) or (DHAF_RS12640 and DHAF_RS01730 and DHAF_RS02350 and DHAF_RS03105) or (DHAF_RS15055 and DHAF_RS01760).
- H2O [cytosol] + ATP [cytosol] + ala-L-Thr-L [extracellular space] → ADP [cytosol] + Phosphate [cytosol] + H+ [cytosol] + ala-L-Thr-L [cytosol]. Dipeptide transport via ABC system (ala-thr) (EC 3.A.1.5.-), encoded by (DHAF_RS02370 and DHAF_RS03125 and DHAF_RS15060) or DHAF_RS15070 or (DHAF_RS15065 and DHAF_RS03120 and DHAF_RS01765 and DHAF_RS02365) or (DHAF_RS12640 and DHAF_RS01730 and DHAF_RS02350 and DHAF_RS03105) or (DHAF_RS15055 and DHAF_RS01760).
- PPi [cytosol] + H+ [cytosol] → PPi [extracellular space] + H+ [extracellular space]. phosphate ABC transporter permease protein, encoded by DHAF_RS21765.
- H2O [cytosol] + ATP [cytosol] + ala-L-glu-L [extracellular space] → ADP [cytosol] + Phosphate [cytosol] + H+ [cytosol] + ala-L-glu-L [cytosol]. Dipeptide transport via ABC system (ala-glu) (EC 3.A.1.5.-), encoded by (DHAF_RS02370 and DHAF_RS03125 and DHAF_RS15060) or DHAF_RS15070 or (DHAF_RS15065 and DHAF_RS03120 and DHAF_RS01765 and DHAF_RS02365) or (DHAF_RS12640 and DHAF_RS01730 and DHAF_RS02350 and DHAF_RS03105) or (DHAF_RS15055 and DHAF_RS01760).
- H+ [extracellular space] + Glycerol-3-phosphate [extracellular space] ⇌ H+ [cytosol] + Glycerol-3-phosphate [cytosol]. glycerol-3-phosphate transport in via proton symport, encoded by DHAF_RS12470.
- H+ [extracellular space] + L-Leucine [extracellular space] ⇌ H+ [cytosol] + L-Leucine [cytosol]. Branched chain amino acid:H+ symporter (Leucine), encoded by DHAF_RS11265 or (DHAF_RS17660 and DHAF_RS17665).
- H2O [cytosol] + ATP [cytosol] + Cys-Gly [extracellular space] → ADP [cytosol] + Phosphate [cytosol] + H+ [cytosol] + Cys-Gly [cytosol]. oligopeptide-transporting ATPase (EC 3.6.3.23, 3.A.1.5.-), encoded by (DHAF_RS02370 and DHAF_RS03125 and DHAF_RS15060) or DHAF_RS15070 or (DHAF_RS15065 and DHAF_RS03120 and DHAF_RS01765 and DHAF_RS02365) or (DHAF_RS12640 and DHAF_RS01730 and DHAF_RS02350 and DHAF_RS03105) or (DHAF_RS15055 and DHAF_RS01760).
- NH3 [extracellular space] ⇌ NH3 [cytosol]. Ammonia transport via diffusion, encoded by DHAF_RS05315.
- H2O [cytosol] + ATP [cytosol] + hexanesulfonate [extracellular space] → ADP [cytosol] + Phosphate [cytosol] + H+ [cytosol] + hexanesulfonate [cytosol]. hexanesulfonate transport via ABC system, encoded by DHAF_RS09535 and DHAF_RS18150 and DHAF_RS06805 and DHAF_RS09540 and DHAF_RS18160.
- H2O [cytosol] + ATP [cytosol] + Gly-Met [extracellular space] → ADP [cytosol] + Phosphate [cytosol] + H+ [cytosol] + Gly-Met [cytosol]. oligopeptide-transporting ATPase (EC 3.6.3.23, 3.A.1.5.-), encoded by (DHAF_RS02370 and DHAF_RS03125 and DHAF_RS15060) or DHAF_RS15070 or (DHAF_RS15065 and DHAF_RS03120 and DHAF_RS01765 and DHAF_RS02365) or (DHAF_RS12640 and DHAF_RS01730 and DHAF_RS02350 and DHAF_RS03105) or (DHAF_RS15055 and DHAF_RS01760).
- 0.5 O2 [cytosol] + 2.5 H+ [cytosol] + Ubiquinol-8 [cytosol] → H2O [cytosol] + 2.5 H+ [extracellular space] + Ubiquinone-8 [cytosol]. cytochrome oxidase bo3 (ubiquinol-8: 2.5 protons), encoded by (DHAF_RS06565 and DHAF_RS06570) or DHAF_RS03745 or (DHAF_RS01080 and DHAF_RS23770 and DHAF_RS06575 and DHAF_RS06580 and DHAF_RS23110 and DHAF_RS23765).
- H2O [cytosol] + ATP [cytosol] + Choline sulfate [extracellular space] → ADP [cytosol] + Phosphate [cytosol] + H+ [cytosol] + Choline sulfate [cytosol]. Choline ABC transport, encoded by DHAF_RS14025.
- H2O [cytosol] + ATP [cytosol] + ala-L-asp-L [extracellular space] → ADP [cytosol] + Phosphate [cytosol] + H+ [cytosol] + ala-L-asp-L [cytosol]. oligopeptide-transporting ATPase (EC 3.6.3.23, 3.A.1.5.-), encoded by (DHAF_RS02370 and DHAF_RS03125 and DHAF_RS15060) or DHAF_RS15070 or (DHAF_RS15065 and DHAF_RS03120 and DHAF_RS01765 and DHAF_RS02365) or (DHAF_RS12640 and DHAF_RS01730 and DHAF_RS02350 and DHAF_RS03105) or (DHAF_RS15055 and DHAF_RS01760).
- H+ [extracellular space] + L-Isoleucine [extracellular space] ⇌ H+ [cytosol] + L-Isoleucine [cytosol]. Branched chain amino acid:H+ symporter (Isoleucine), encoded by DHAF_RS11265 or (DHAF_RS17665 and DHAF_RS17660).
- H2O [cytosol] + ATP [cytosol] + Gly-Phe [extracellular space] → ADP [cytosol] + Phosphate [cytosol] + H+ [cytosol] + Gly-Phe [cytosol]. Gly-Phe ABC transporters (EC 3.A.1.5.-), encoded by (DHAF_RS02370 and DHAF_RS03125 and DHAF_RS15060) or DHAF_RS15070 or (DHAF_RS15065 and DHAF_RS03120 and DHAF_RS01765 and DHAF_RS02365) or (DHAF_RS12640 and DHAF_RS01730 and DHAF_RS02350 and DHAF_RS03105) or (DHAF_RS15055 and DHAF_RS01760).
- H2O [cytosol] + ATP [cytosol] + Ferrichrome [extracellular space] → ADP [cytosol] + Phosphate [cytosol] + H+ [cytosol] + Ferrichrome [cytosol]. ferrichrome transport via ABC system, encoded by DHAF_RS09045.
- H2O [cytosol] + ATP [cytosol] + Butyro-betaine [extracellular space] → ADP [cytosol] + Phosphate [cytosol] + H+ [cytosol] + Butyro-betaine [cytosol]. Butyro-betaine ABC transport, encoded by DHAF_RS11465 and DHAF_RS11460 and DHAF_RS11455 and DHAF_RS14020.
- H2O [cytosol] + ATP [cytosol] + Gly-Cys [extracellular space] → ADP [cytosol] + Phosphate [cytosol] + H+ [cytosol] + Gly-Cys [cytosol]. Gly-Cys ABC transporters (EC 3.A.1.5.-), encoded by (DHAF_RS02370 and DHAF_RS03125 and DHAF_RS15060) or DHAF_RS15070 or (DHAF_RS15065 and DHAF_RS03120 and DHAF_RS01765 and DHAF_RS02365) or (DHAF_RS12640 and DHAF_RS01730 and DHAF_RS02350 and DHAF_RS03105) or (DHAF_RS15055 and DHAF_RS01760).
- H2O [cytosol] + ATP [cytosol] + Gly-Gln [extracellular space] → ADP [cytosol] + Phosphate [cytosol] + H+ [cytosol] + Gly-Gln [cytosol]. oligopeptide-transporting ATPase (EC 3.6.3.23, 3.A.1.5.-), encoded by (DHAF_RS02370 and DHAF_RS03125 and DHAF_RS15060) or DHAF_RS15070 or (DHAF_RS15065 and DHAF_RS03120 and DHAF_RS01765 and DHAF_RS02365) or (DHAF_RS12640 and DHAF_RS01730 and DHAF_RS02350 and DHAF_RS03105) or (DHAF_RS15055 and DHAF_RS01760).
- H+ [extracellular space] + Allantoin [extracellular space] ⇌ H+ [cytosol] + Allantoin [cytosol]. allantoin transport in via proton symport, encoded by DHAF_RS05905 and DHAF_RS14770.
- H2O [cytosol] + ATP [cytosol] + 2 Citrate [extracellular space] + fe3 [extracellular space] → ADP [cytosol] + Phosphate [cytosol] + H+ [cytosol] + 2 Citrate [cytosol] + fe3 [cytosol]. iron (III) dicitrate transport via ABC system, encoded by DHAF_RS09030 or DHAF_RS00150 or DHAF_RS00155.
- H2O [cytosol] + ATP [cytosol] + Vitamin B12r [extracellular space] → ADP [cytosol] + Phosphate [cytosol] + H+ [cytosol] + Vitamin B12r [cytosol]. ATP phosphohydrolase (vitamin B12-importing) (EC 3.6.3.33), encoded by DHAF_RS16235 and DHAF_RS16225 and DHAF_RS16240.
- H+ [extracellular space] + Cytosine [extracellular space] ⇌ H+ [cytosol] + Cytosine [cytosol]. cytosine transport in via proton symport, encoded by DHAF_RS05905 and DHAF_RS14770.
- H+ [extracellular space] + Thiamin [extracellular space] ⇌ H+ [cytosol] + Thiamin [cytosol]. Thiamine transporter, encoded by DHAF_RS05905 and DHAF_RS14770.
- H2O [cytosol] + ATP [cytosol] + Thyminose [extracellular space] → ADP [cytosol] + Phosphate [cytosol] + H+ [cytosol] + Thyminose [cytosol]. monosaccharide-transporting ATPase (EC 3.6.3.17), encoded by DHAF_RS11200.
- Phosphate [cytosol] + H+ [cytosol] → Phosphate [extracellular space] + H+ [extracellular space]. Inorganic phosphate transporter (EC 2.A.20.-.-), encoded by DHAF_RS21765.
- L-Tryptophan [extracellular space] + H+ [extracellular space] ⇌ L-Tryptophan [cytosol] + H+ [cytosol]. L-tryptophan transport in via proton symport (EC 2.A.3.1.-), encoded by DHAF_RS12190 and DHAF_RS06640.
- H2O [cytosol] + ATP [cytosol] + Gly-Tyr [extracellular space] → ADP [cytosol] + Phosphate [cytosol] + H+ [cytosol] + Gly-Tyr [cytosol]. Gly-Try ABC transporters (EC 3.A.1.5.-), encoded by (DHAF_RS02370 and DHAF_RS03125 and DHAF_RS15060) or DHAF_RS15070 or (DHAF_RS15065 and DHAF_RS03120 and DHAF_RS01765 and DHAF_RS02365) or (DHAF_RS12640 and DHAF_RS01730 and DHAF_RS02350 and DHAF_RS03105) or (DHAF_RS15055 and DHAF_RS01760).
- H+ [cytosol] + Na+ [extracellular space] ⇌ H+ [extracellular space] + Na+ [cytosol]. Proton sodium antiport, encoded by DHAF_RS16960 or DHAF_RS08605.
- H+ [extracellular space] + BET [extracellular space] ⇌ H+ [cytosol] + BET [cytosol]. Glycine betaine transport via proton symport, reversible (EC 2.A.1.6.-), encoded by DHAF_RS21570 or (DHAF_RS08660 and DHAF_RS21595).
- Co2+ [cytosol] ⇌ Co2+ [extracellular space]. cobalt transport in/out via permease (no H+), encoded by DHAF_RS17435.
- H2O [cytosol] + ATP [cytosol] + ARSENOBETAINE [extracellular space] → ADP [cytosol] + Phosphate [cytosol] + H+ [cytosol] + ARSENOBETAINE [cytosol]. arsenobetaine transport in via ABC system, encoded by DHAF_RS11460 and DHAF_RS11455 and DHAF_RS11465 and DHAF_RS14020.
- H2O [cytosol] + ATP [cytosol] + L-Methionine S-oxide [extracellular space] → ADP [cytosol] + Phosphate [cytosol] + H+ [cytosol] + L-Methionine S-oxide [cytosol]. L-methionine S-oxide transport via ABC system, encoded by DHAF_RS07410 and DHAF_RS07415.
- H2O [cytosol] + ATP [cytosol] + Ala-Leu [extracellular space] → ADP [cytosol] + Phosphate [cytosol] + H+ [cytosol] + Ala-Leu [cytosol]. oligopeptide-transporting ATPase (EC 3.6.3.23, 3.A.1.5.-), encoded by (DHAF_RS02370 and DHAF_RS03125 and DHAF_RS15060) or DHAF_RS15070 or (DHAF_RS15065 and DHAF_RS03120 and DHAF_RS01765 and DHAF_RS02365) or (DHAF_RS12640 and DHAF_RS01730 and DHAF_RS02350 and DHAF_RS03105) or (DHAF_RS15055 and DHAF_RS01760).
- H2O [cytosol] + ATP [cytosol] + Nitrate [extracellular space] → ADP [cytosol] + Phosphate [cytosol] + H+ [cytosol] + Nitrate [cytosol]. nitrate-transporting ATPase (EC 3.6.3.26, 7.3.2.e), encoded by DHAF_RS19485 and DHAF_RS06795 and DHAF_RS13095 and DHAF_RS09545.
- H2O [cytosol] + ATP [cytosol] + L-Cysteate [extracellular space] → ADP [cytosol] + Phosphate [cytosol] + H+ [cytosol] + L-Cysteate [cytosol]. cysteate transport via ABC system, encoded by DHAF_RS09535 and DHAF_RS18150 and DHAF_RS06805 and DHAF_RS09540 and DHAF_RS18160.
- H2O [cytosol] + ATP [cytosol] + gly-asp-L [extracellular space] → ADP [cytosol] + Phosphate [cytosol] + H+ [cytosol] + gly-asp-L [cytosol]. oligopeptide-transporting ATPase (EC 3.6.3.23), encoded by (DHAF_RS02370 and DHAF_RS03125 and DHAF_RS15060) or DHAF_RS15070 or (DHAF_RS15065 and DHAF_RS03120 and DHAF_RS01765 and DHAF_RS02365) or (DHAF_RS12640 and DHAF_RS01730 and DHAF_RS02350 and DHAF_RS03105) or (DHAF_RS15055 and DHAF_RS01760).
- H2O [cytosol] + ATP [cytosol] + Fe(III)dicitrate [extracellular space] → ADP [cytosol] + Phosphate [cytosol] + H+ [cytosol] + Fe(III)dicitrate [cytosol]. Fe(III)dicitrate-ABC transport (EC 3.6.3.34, 7.2.2.r), encoded by DHAF_RS00150 and DHAF_RS09030.
- H2O [cytosol] + ATP [cytosol] + MOPS [extracellular space] → ADP [cytosol] + Phosphate [cytosol] + H+ [cytosol] + MOPS [cytosol]. MOPS transport via ABC system, encoded by DHAF_RS09535 and DHAF_RS18150 and DHAF_RS06805 and DHAF_RS09540 and DHAF_RS18160.
- H+ [extracellular space] + HYXN [extracellular space] ⇌ H+ [cytosol] + HYXN [cytosol]. Hypoxanthine ion-coupled transport, encoded by DHAF_RS20320.
- H2O [cytosol] + ATP [cytosol] + gly-pro-L [extracellular space] → ADP [cytosol] + Phosphate [cytosol] + H+ [cytosol] + gly-pro-L [cytosol]. Dipeptide transport via ABC system (gly-pro-L) (EC 3.A.1.5.-), encoded by (DHAF_RS02370 and DHAF_RS03125 and DHAF_RS15060) or DHAF_RS15070 or (DHAF_RS15065 and DHAF_RS03120 and DHAF_RS01765 and DHAF_RS02365) or (DHAF_RS12640 and DHAF_RS01730 and DHAF_RS02350 and DHAF_RS03105) or (DHAF_RS15055 and DHAF_RS01760).
- H2O [cytosol] + ATP [cytosol] + D-Ribose [cytosol] → ADP [cytosol] + Phosphate [cytosol] + H+ [cytosol] + D-Ribose [extracellular space]. D-ribose transport out via ABC system (EC 3.A.1.2.-), encoded by DHAF_RS11200.
- H2O [cytosol] + ATP [cytosol] + Gly-Leu [extracellular space] → ADP [cytosol] + Phosphate [cytosol] + H+ [cytosol] + Gly-Leu [cytosol]. Gly-Leu ABC transporters (EC 3.A.1.5.-), encoded by (DHAF_RS02370 and DHAF_RS03125 and DHAF_RS15060) or DHAF_RS15070 or (DHAF_RS15065 and DHAF_RS03120 and DHAF_RS01765 and DHAF_RS02365) or (DHAF_RS12640 and DHAF_RS01730 and DHAF_RS02350 and DHAF_RS03105) or (DHAF_RS15055 and DHAF_RS01760).
- H+ [extracellular space] + L-Tyrosine [extracellular space] ⇌ H+ [cytosol] + L-Tyrosine [cytosol]. TYRt6 (EC 2.A.3.1.-), encoded by DHAF_RS12190 and DHAF_RS06640.
- H2O [cytosol] + ATP [cytosol] + BIOT [extracellular space] → ADP [cytosol] + Phosphate [cytosol] + H+ [cytosol] + BIOT [cytosol]. Biotin ABC transporter, encoded by DHAF_RS05005.
- H2O [cytosol] + ATP [cytosol] + Mn2+ [extracellular space] → ADP [cytosol] + Phosphate [cytosol] + Mn2+ [cytosol] + H+ [cytosol]. ABC-type manganese permease complex (EC 3.6.3.35, 3.A.1.15.-, 7.2.2.c), encoded by DHAF_RS14970 and DHAF_RS00170 and DHAF_RS14975 and DHAF_RS00180 and DHAF_RS00185 and DHAF_RS00175.
- O2 [extracellular space] ⇌ O2 [cytosol]. O2 transport via diffusion, no gene assigned.
- H2O [cytosol] + ATP [cytosol] + Vitamin B12 [extracellular space] → ADP [cytosol] + Phosphate [cytosol] + H+ [cytosol] + Vitamin B12 [cytosol]. Vitamin ABC transport, encoded by DHAF_RS16235 and DHAF_RS16225 and DHAF_RS16240.
- H+ [extracellular space] + Choline [extracellular space] ⇌ H+ [cytosol] + Choline [cytosol]. choline transport via proton symport, encoded by DHAF_RS24455 or DHAF_RS21570.
- H2O [cytosol] + ATP [cytosol] + gly-glu-L [extracellular space] → ADP [cytosol] + Phosphate [cytosol] + H+ [cytosol] + gly-glu-L [cytosol]. Dipeptide transport via ABC system (gly-glu), encoded by (DHAF_RS02370 and DHAF_RS03125 and DHAF_RS15060) or DHAF_RS15070 or (DHAF_RS15065 and DHAF_RS03120 and DHAF_RS01765 and DHAF_RS02365) or (DHAF_RS12640 and DHAF_RS01730 and DHAF_RS02350 and DHAF_RS03105) or (DHAF_RS15055 and DHAF_RS01760).
- H+ [extracellular space] + L-Valine [extracellular space] ⇌ H+ [cytosol] + L-Valine [cytosol]. L-valine transport in via proton symport, encoded by DHAF_RS11265 or (DHAF_RS17660 and DHAF_RS17665).
- H2O [cytosol] + ATP [cytosol] + Ala-Gln [extracellular space] → ADP [cytosol] + Phosphate [cytosol] + H+ [cytosol] + Ala-Gln [cytosol]. oligopeptide-transporting ATPase (EC 3.6.3.23, 3.A.1.5.-), encoded by (DHAF_RS02370 and DHAF_RS03125 and DHAF_RS15060) or DHAF_RS15070 or (DHAF_RS15065 and DHAF_RS03120 and DHAF_RS01765 and DHAF_RS02365) or (DHAF_RS12640 and DHAF_RS01730 and DHAF_RS02350 and DHAF_RS03105) or (DHAF_RS15055 and DHAF_RS01760).
- H+ [extracellular space] + Uracil [extracellular space] ⇌ H+ [cytosol] + Uracil [cytosol]. Uracil permease (EC 2.A.40.-.-), encoded by (DHAF_RS05905 and DHAF_RS14770) or DHAF_RS19260.
- H2O [cytosol] + ATP [cytosol] + met-L-ala-L [extracellular space] → ADP [cytosol] + Phosphate [cytosol] + H+ [cytosol] + met-L-ala-L [cytosol]. Dipeptide transport via ABC system (met-ala) (EC 3.A.1.5.-), encoded by (DHAF_RS02370 and DHAF_RS03125 and DHAF_RS15060) or DHAF_RS15070 or (DHAF_RS15065 and DHAF_RS03120 and DHAF_RS01765 and DHAF_RS02365) or (DHAF_RS12640 and DHAF_RS01730 and DHAF_RS02350 and DHAF_RS03105) or (DHAF_RS15055 and DHAF_RS01760).
- H2O [cytosol] + ATP [cytosol] + gly-asn-L [extracellular space] → ADP [cytosol] + Phosphate [cytosol] + H+ [cytosol] + gly-asn-L [cytosol]. Dipeptide transport via ABC system (gly-asn) (EC 3.A.1.5.-), encoded by (DHAF_RS02370 and DHAF_RS03125 and DHAF_RS15060) or DHAF_RS15070 or (DHAF_RS15065 and DHAF_RS03120 and DHAF_RS01765 and DHAF_RS02365) or (DHAF_RS12640 and DHAF_RS01730 and DHAF_RS02350 and DHAF_RS03105) or (DHAF_RS15055 and DHAF_RS01760).
- H2O [cytosol] + ATP [cytosol] + Ala-His [extracellular space] → ADP [cytosol] + Phosphate [cytosol] + H+ [cytosol] + Ala-His [cytosol]. oligopeptide-transporting ATPase (EC 3.6.3.23, 3.A.1.5.-), encoded by (DHAF_RS02370 and DHAF_RS03125 and DHAF_RS15060) or DHAF_RS15070 or (DHAF_RS15065 and DHAF_RS03120 and DHAF_RS01765 and DHAF_RS02365) or (DHAF_RS12640 and DHAF_RS01730 and DHAF_RS02350 and DHAF_RS03105) or (DHAF_RS15055 and DHAF_RS01760).
- L-Phenylalanine [extracellular space] + H+ [extracellular space] ⇌ L-Phenylalanine [cytosol] + H+ [cytosol]. PHEt6 (EC 2.A.3.1.-), encoded by DHAF_RS12190 and DHAF_RS06640.
- CO2 [extracellular space] ⇌ CO2 [cytosol]. CO2 transporter via diffusion, no gene assigned.
- Cl- [extracellular space] → Cl- [cytosol]. chlorideion transport out via diffusion, no gene assigned.
- 4-Hydroxy-benzylalcohol [cytosol] → 4-Hydroxy-benzylalcohol [extracellular space]. transport of 4-hydroxybenzyl alcohol [extraorganism-cytosol](passive), no gene assigned.
- H2O [cytosol] + ATP [cytosol] + Cu2+ [extracellular space] → ADP [cytosol] + Phosphate [cytosol] + Cu2+ [cytosol] + H+ [cytosol]. Copper transport via ABC system, encoded by DHAF_RS04660 and DHAF_RS04665 and DHAF_RS00485 and DHAF_RS18605 and DHAF_RS09660.
- H2O [cytosol] + ATP [cytosol] + Cu2+ [cytosol] → ADP [cytosol] + Phosphate [cytosol] + Cu2+ [extracellular space] + H+ [cytosol]. Copper-transporting ATPase (EC 3.6.3.-, 3.6.3.4, 3.A.3.-.-), encoded by DHAF_RS04660 and DHAF_RS04665 and DHAF_RS00485 and DHAF_RS18605 and DHAF_RS09660.
- H2O [cytosol] + ATP [cytosol] + Mg [extracellular space] → ADP [cytosol] + Phosphate [cytosol] + H+ [cytosol] + Mg [cytosol]. Mg2+-importing ATPase (EC 3.6.3.2, 7.2.2.m), no gene assigned.
- Mg [cytosol] ⇌ Mg [extracellular space]. magnesium transport in/out via permease (no H+) (EC 1.A.35.-.-), encoded by DHAF_RS17435.